Nitrogen cycle - Morganella morganii
KEGG pathway mmk01310
Organism: Morganella morganii (Prokaryotes > Bacteria > Enterobacteria > Morganella)
Genes are placed on KEGG's reference pathway by orthology. The organism may not use every step.
Class: Pathway map

## Dissimilatory nitrate reduction, nitrate => ammonia (module M00530, complete in this genome)
(1) Nitrate => Nitrite. Nitrite + Acceptor + H2O <=> Nitrate + Reduced acceptor (R00798, EC 1.7.99.-). Catalysed by nitrate reductase / nitrite oxidoreductase, alpha subunit: MU9_67; nitrate reductase / nitrite oxidoreductase, beta subunit: MU9_68; nitrate reductase gamma subunit: MU9_70. Alternatively: Nitrate + Hydroquinone <=> Nitrite + Quinone + H2O (R09497, EC 1.7.5.1). Catalysed by nitrate reductase / nitrite oxidoreductase, alpha subunit: MU9_67; nitrate reductase / nitrite oxidoreductase, beta subunit: MU9_68; nitrate reductase gamma subunit: MU9_70.
(2) Nitrite => Ammonia. Ammonia + 3 NAD+ + 2 H2O <=> Nitrite + 3 NADH + 3 H+ (R00787, EC 1.7.1.15). Catalysed by nitrite reductase (NADH) large subunit: MU9_1028; nitrite reductase (NADH) small subunit: MU9_1027.

## Modules complete in this genome
* Dissimilatory nitrate reduction, nitrate => ammonia (M00530)
